Histidine metabolism in Vibrio cholerae serotype O1 (strain ATCC 39315 / El Tor Inaba N16961)
Subsystem of Path2Models BMID000000140885, a genome-scale metabolic model of Vibrio cholerae serotype O1 (strain ATCC 39315 / El Tor Inaba N16961). It holds 16 reactions and 14 genes.
The model assigns no subsystems; reactions are grouped by the KEGG pathway of their KEGG reaction, so a group may be only a fragment of its pathway. Arrows are two-way because the pipeline did not curate directions.

1. 4-imidazolone-5-propanoate amidohydrolase (MNXR55662_i), EC 3.5.2.7
   H(+) + H2O + 4-Imidazolone-5-propanoate <=> H(+) + N-formimidoyl-L-glutamate(1-)  (intracellular)
   Genes: VC1205

2. N-Formimino-L-glutamate formiminohydrolase (MNXR33152_i), EC 3.5.3.8
   H2O + N-formimidoyl-L-glutamate(1-) <=> formamide + L-glutamate  (intracellular)
   Genes: VC1204

3. 5-Amino-2-oxopentanoate:2-oxoglutarate aminotransferase (MNXR31722_i), EC 2.6.1.9
   3-(imidazol-4-yl)-2-oxopropyl phosphate(2-) + L-glutamate <=> L-histidinol phosphate(1-) + 2-oxoglutarate  (intracellular)
   Genes: VC1134

4. L-Histidinol-phosphate phosphohydrolase (MNXR2969_i), EC 3.1.3.15
   L-histidinol(1+) + phosphate <=> L-histidinol phosphate(1-) + H2O  (intracellular)
   Genes: VC1135

5. R04558 (MNXR31741_i), EC 2.4.2.-, 4.1.3.-
   H(+) + D-erythro-1-(imidazol-4-yl)glycerol 3-phosphate(2-) + 5-amino-1-(5-phospho-D-ribosyl)imidazole-4-carboxamide(2-) + L-glutamate <=> 5-[(5-phospho-1-deoxy-D-ribulos-1-ylimino)methylamino]-1-(5-phospho-D-ribosyl)imidazole-4-carboxamide + L-glutamine zwitterion  (intracellular)
   Genes: VC1138 or VC1136

6. N-(5'-Phospho-D-ribosylformimino)-5-amino-1- (5''-phospho-D-ribosyl)-4-imidazolecarboxamide ketol-isomerase (MNXR4439_i), EC 5.3.1.16
   1-(5-phospho-D-ribosyl)-5-[(5-phospho-D-ribosylamino)methylideneamino]imidazole-4-carboxamide(4-) <=> 5-[(5-phospho-1-deoxy-D-ribulos-1-ylimino)methylamino]-1-(5-phospho-D-ribosyl)imidazole-4-carboxamide  (intracellular)
   Genes: VC1137

7. 5-Formiminotetrahydrofolate:L-glutamate N-formiminotransferase (MNXR32839_i), EC 2.1.2.5, 4.3.1.4
   L-glutamate + 5-formimidoyltetrahydrofolate(2-) <=> N-formimidoyl-L-glutamate(1-) + (6S)-5,6,7,8-tetrahydrofolate  (intracellular)
   Genes: VC1204

8. 4,5-Dihydro-4-oxo-5-imidazolepropanoate hydro-lyase (MNXR56038_i), EC 4.2.1.49
   H(+) + 4-Imidazolone-5-propanoate <=> H(+) + H2O + trans-urocanate  (intracellular)
   Genes: VC1203

9. L-histidine ammonia-lyase (urocanate-forming) (MNXR2963_i), EC 4.3.1.3
   NH4(+) + trans-urocanate <=> L-histidine zwitterion  (intracellular)
   Genes: VC1202

10. L-histidinal:NAD+ oxidoreductase (MNXR59227_i), EC 1.1.1.23
   H2O + L-histidinal + NAD(+) <=> 2 H(+) + NADH(2-) + L-histidine zwitterion  (intracellular)
   Genes: VC1133

11. Imidazole acetaldehyde:NAD+ oxidoreductase (MNXR3098_i), EC 1.2.1.3
   2 H(+) + NADH(2-) + imidazole-4-acetate <=> imidazole-4-acetaldehyde + H2O + NAD(+)  (intracellular)
   Genes: VC0819 or VC1819

12. L-Histidinol:NAD+ oxidoreductase (MNXR58251_i), EC 1.1.1.23
   H(+) + NADH(2-) + L-histidinal <=> L-histidinol(1+) + NAD(+)  (intracellular)
   Genes: VC1133

13. 1-(5-phospho-D-ribosyl)-ATP:diphosphate phospho-alpha-D-ribosyl-transferase (MNXR55088_i), EC 2.4.2.17
   ATP + 5-phosphoribosyl diphosphate <=> diphosphate(3-) + 1-(5-phospho-D-ribosyl)-ATP  (intracellular)
   Genes: VC1132

14. Phosphoribosyl-ATP pyrophosphohydrolase (MNXR4426_i), EC 3.6.1.31
   H(+) + diphosphate(3-) + 1-(5-phosphoribosyl)-5'-AMP <=> 1-(5-phospho-D-ribosyl)-ATP + H2O  (intracellular)
   Genes: VC1139

15. D-erythro-1-(Imidazol-4-yl)glycerol 3-phosphate hydro-lyase (MNXR3090_i), EC 4.2.1.19
   3-(imidazol-4-yl)-2-oxopropyl phosphate(2-) + H2O <=> D-erythro-1-(imidazol-4-yl)glycerol 3-phosphate(2-)  (intracellular)
   Genes: VC1135

16. 1-(5-phospho-D-ribosyl)-AMP 1,6-hydrolase (MNXR4424_i), EC 3.5.4.19
   1-(5-phospho-D-ribosyl)-5-[(5-phospho-D-ribosylamino)methylideneamino]imidazole-4-carboxamide(4-) <=> 1-(5-phosphoribosyl)-5'-AMP + H2O  (intracellular)
   Genes: VC1139